One subsystem of R_gnavus (behzadk/ParaGEM), a genome-scale metabolic model of an organism or community that the file does not name: 3 reactions and 4 genes.
The model file names no subsystems; reactions are grouped by the subsystem or pathway that their identifiers have in BiGG, VMH, KEGG or MetaCyc, so a group may be only a fragment of its pathway.

1. Beta-glucosidase, EC 3.2.1.74
   H2O + Cellobiose => 2 D-Glucose  (cytosol)
   Genes: EDN76021_1

2. Beta-glucoside kinase
   ATP + H2O + Cellobiose => ADP + D-Glucose 6-phosphate + D-Glucose + H+  (cytosol)
   Genes: EDN77935_1

3. Alpha glucosidase, EC 3.2.1.20
   H2O + Maltose => 2 D-Glucose  (cytosol)
   Genes: EDN78365_1 or EDN78367_1

Genes: EDN76021_1, EDN77935_1, EDN78365_1, EDN78367_1

Subsystem: Starch and sucrose metabolism